One subsystem of Vibrionaceae_NWS_MAG_00017_testmultiplegenomes (TheMEMOLab/SalmonMicrobialGenomeAtlas_SMGA), a genome-scale metabolic model of an organism or community that the file does not name: 5 reactions and 9 genes.

reaction | equation | compartment | EC | gene rule | PMID
Sulfate adenyltransferase | ATP + GTP + H2O + sulfate → 5-adenylyl sulfate(2-) + GDP + phosphate + Diphosphate | cytosol | 2.7.7.4 | Vibrionaceae_NWS_MAG_00017__testmultiplegenomes.RAST.CDS.2252 and (Vibrionaceae_NWS_MAG_00017__testmultiplegenomes.RAST.CDS.2253 or Vibrionaceae_NWS_MAG_00017__testmultiplegenomes.RAST.CDS.450) | -
sulfite reductase (NADPH2) | 3 H2O + Hydrogen sulfide + 3 NADP+ ⇌ 5 H+ + 3 NADPH + Sulfite | cytosol | 1.8.1.2 | Vibrionaceae_NWS_MAG_00017__testmultiplegenomes.RAST.CDS.1055 and Vibrionaceae_NWS_MAG_00017__testmultiplegenomes.RAST.CDS.1056 | -
Thiosulfate Sulfurtransferase | hydrogen cyanide + thiosulfate(2-) ⇌ H+ + Sulfite + thiocyanate | cytosol | - | Vibrionaceae_NWS_MAG_00017__testmultiplegenomes.RAST.CDS.1777 or Vibrionaceae_NWS_MAG_00017__testmultiplegenomes.RAST.CDS.2092 | -
AMP,sulfite:thioredoxin-disulfide oxidoreductase(adenosine-5-phosphosulfate-forming) | H2O + Phosphoadenosine phosphosulfate + Reduced thioredoxin → AMP + 2 H+ + phosphate + Sulfite + Oxidized thioredoxin | cytosol | - | Vibrionaceae_NWS_MAG_00017__testmultiplegenomes.RAST.CDS.1057 | -
Thioredoxin reductase (EC 1.8.1.9) | H+ + NADPH + Oxidized thioredoxin ⇌ NADP+ + Reduced thioredoxin | cytosol | - | Vibrionaceae_NWS_MAG_00017__testmultiplegenomes.RAST.CDS.2622 | -

Subsystem: Sulfur metabolism